Terpenoid backbone biosynthesis in Staphylococcus aureus M1255
Subsystem of AGORA2 Staphylococcus aureus M1255, a genome-scale metabolic model of Staphylococcus aureus M1255, version 2.01. It holds 8 reactions and 5 genes.

- Glyceraldehyde 3-phosphate + H+ + Pyruvate -> CO2 + 1-deoxy-D-xylulose 5-phosphate in the cytosol. 1-deoxy-D-xylulose 5-phosphate synthase (EC 4.1.3.37), no gene assigned.
- 2-trans,6-trans,10-trans-geranylgeranyl diphosphate(3-) + Isopentenyl diphosphate -> all-trans-Pentaprenyl diphosphate + Diphosphate in the cytosol. geranylgeranyltranstransferase (EC 2.5.1.81), encoded by U7G_RS10660 or U7G_RS10670.
- Isopentenyl diphosphate + all-trans-Pentaprenyl diphosphate -> all-trans-Hexaprenyl diphosphate + Diphosphate in the cytosol. trans-pentaprenyltranstransferase (EC 2.5.1.90), encoded by U7G_RS10660 or U7G_RS10670.
- all-trans-Hexaprenyl diphosphate + Isopentenyl diphosphate -> all-trans-Heptaprenyl diphosphate + Diphosphate in the cytosol. trans-hexaprenyltranstransferase (EC 2.5.1.30), encoded by U7G_RS10670 and U7G_RS10660.
- all-trans-Heptaprenyl diphosphate + Isopentenyl diphosphate -> all-trans-Octaprenyl diphosphate + Diphosphate in the cytosol. all-trans-Heptaprenyltransferase (EC 2.5.1.90), no gene assigned.
- 2-C-methyl-D-erythritol 4-phosphate + CTP + H+ -> 4-(cytidine 5-diphospho)-2-C-methyl-D-erythritol + Diphosphate in the cytosol. 2-C-methyl-D-erythritol 4-phosphate cytidylyltransferase (EC 2.7.7.60), encoded by U7G_RS04190 or U7G_RS04210.
- 4-(cytidine 5-diphospho)-2-C-methyl-D-erythritol + ATP -> 2-phospho-4-(cytidine 5-diphospho)-2-C-methyl-D-erythritol + ADP + H+ in the cytosol. 4-(cytidine 5-diphospho)-2-C-methyl-D-erythritol kinase (EC 2.7.1.148), encoded by U7G_RS05330.
- Farnesyl diphosphate + 4 Isopentenyl diphosphate -> all-trans-Heptaprenyl diphosphate + 4 Diphosphate in the cytosol. prenyl transferase (EC 2.5.1.30), no gene assigned.